Metabolic pathways - Solibaculum mannosilyticum (part 2 of 3)
KEGG pathway sman01100
Organism: Solibaculum mannosilyticum (Prokaryotes > Bacteria > Clostridia > Solibaculum)
Genes are placed on KEGG's reference pathway by orthology. The organism may not use every step.
Only part of this genome's gene assignments is listed here.

[De novo purine biosynthesis, PRPP + glutamine => IMP (module M00048, partly present)]
1. 5-Phospho-alpha-D-ribose 1-diphosphate + L-Glutamine <=> 5-Phosphoribosylamine. Reaction R01072.
2. 5-Phosphoribosylamine <=> 5'-Phosphoribosylglycinamide. ATP + 5-Phosphoribosylamine + Glycine <=> ADP + Orthophosphate + 5'-Phosphoribosylglycinamide (R04144, EC 6.3.4.13). Catalysed by phosphoribosylamine---glycine ligase: purD (C12CBH8_11570).
3. 5'-Phosphoribosylglycinamide <=> 5'-Phosphoribosyl-N-formylglycinamide. 10-Formyltetrahydrofolate + 5'-Phosphoribosylglycinamide <=> Tetrahydrofolate + 5'-Phosphoribosyl-N-formylglycinamide (R04325, EC 2.1.2.2). Catalysed by phosphoribosylglycinamide formyltransferase 1: PurN (C12CBH8_11590).
4. 5'-Phosphoribosyl-N-formylglycinamide <=> 2-(Formamido)-N1-(5'-phosphoribosyl)acetamidine. Reaction R04463.
5. 2-(Formamido)-N1-(5'-phosphoribosyl)acetamidine <=> Aminoimidazole ribotide. ATP + 2-(Formamido)-N1-(5'-phosphoribosyl)acetamidine <=> ADP + Orthophosphate + Aminoimidazole ribotide (R04208, EC 6.3.3.1). Catalysed by phosphoribosylformylglycinamidine cyclo-ligase: purM (C12CBH8_11600).
6. Aminoimidazole ribotide <=> 5-Carboxyamino-1-(5-phospho-D-ribosyl)imidazole. Reaction R07404.
7. 5-Carboxyamino-1-(5-phospho-D-ribosyl)imidazole <=> 1-(5-Phospho-D-ribosyl)-5-amino-4-imidazolecarboxylate (R07405, EC 5.4.99.18). Catalysed by 5-(carboxyamino)imidazole ribonucleotide mutase: purE (C12CBH8_11610).
8. 1-(5-Phospho-D-ribosyl)-5-amino-4-imidazolecarboxylate <=> 1-(5'-Phosphoribosyl)-5-amino-4-(N-succinocarboxamide)-imidazole. ATP + 1-(5-Phospho-D-ribosyl)-5-amino-4-imidazolecarboxylate + L-Aspartate <=> ADP + Orthophosphate + 1-(5'-Phosphoribosyl)-5-amino-4-(N-succinocarboxamide)-imidazole (R04591, EC 6.3.2.6). Catalysed by phosphoribosylaminoimidazole-succinocarboxamide synthase: purC (C12CBH8_20310).
9. 1-(5'-Phosphoribosyl)-5-amino-4-(N-succinocarboxamide)-imidazole <=> 1-(5'-Phosphoribosyl)-5-amino-4-imidazolecarboxamide. Reaction R04559.
10. 1-(5'-Phosphoribosyl)-5-amino-4-imidazolecarboxamide <=> 1-(5'-Phosphoribosyl)-5-formamido-4-imidazolecarboxamide. 10-Formyltetrahydrofolate + 1-(5'-Phosphoribosyl)-5-amino-4-imidazolecarboxamide <=> Tetrahydrofolate + 1-(5'-Phosphoribosyl)-5-formamido-4-imidazolecarboxamide (R04560, EC 2.1.2.3). Catalysed by phosphoribosylaminoimidazolecarboxamide formyltransferase / IMP cyclohydrolase: purH (C12CBH8_11580).
11. 1-(5'-Phosphoribosyl)-5-formamido-4-imidazolecarboxamide <=> IMP. IMP + H2O <=> 1-(5'-Phosphoribosyl)-5-formamido-4-imidazolecarboxamide (R01127, EC 3.5.4.10). Catalysed by phosphoribosylaminoimidazolecarboxamide formyltransferase / IMP cyclohydrolase: purH.

[Methionine biosynthesis, aspartate => homoserine => methionine (module M00017, partly present)]
1. L-Aspartate <=> 4-Phospho-L-aspartate. Reaction R00480 (C12CBH8_13200), as in step 1 of module M00527.
2. 4-Phospho-L-aspartate <=> L-Aspartate 4-semialdehyde. Reaction R02291 (asd), as in step 2 of module M00527.
3. L-Aspartate 4-semialdehyde <=> L-Homoserine. Reaction R01773 (C12CBH8_13220), as in step 3 of module M00018. Alternatively: Reaction R01775 (C12CBH8_13220), as in step 3 of module M00018.
4. L-Homoserine <=> O-Succinyl-L-homoserine. Succinyl-CoA + L-Homoserine <=> CoA + O-Succinyl-L-homoserine (R01777, EC 2.3.1.46). Catalysed by homoserine O-succinyltransferase/O-acetyltransferase: metA (C12CBH8_01970).
5. O-Succinyl-L-homoserine <=> L-Cystathionine. Reaction R03260.
6. From the product of step 3: L-Homoserine <=> O-Phospho-L-homoserine. Reaction R01771 (thrB), as in step 4 of module M00018.
7. O-Phospho-L-homoserine <=> L-Cystathionine. Reaction R13363.
8. L-Cystathionine <=> L-Homocysteine. Reaction R01286.
9. L-Homocysteine <=> L-Methionine. 5-Methyltetrahydrofolate + L-Homocysteine <=> Tetrahydrofolate + L-Methionine (R00946, EC 2.1.1.13). Catalysed by 5-methyltetrahydrofolate--homocysteine methyltransferase: metH (C12CBH8_05180).

[C5 isoprenoid biosynthesis, non-mevalonate pathway (module M00096, partly present)]
1. D-Glyceraldehyde 3-phosphate + Pyruvate <=> 1-Deoxy-D-xylulose 5-phosphate. Pyruvate + D-Glyceraldehyde 3-phosphate <=> 1-Deoxy-D-xylulose 5-phosphate + CO2 (R05636, EC 2.2.1.7). Catalysed by 1-deoxy-D-xylulose-5-phosphate synthase: dxs (C12CBH8_11400).
2. 1-Deoxy-D-xylulose 5-phosphate <=> 2-C-Methyl-D-erythritol 4-phosphate. 2-C-Methyl-D-erythritol 4-phosphate + NADP+ <=> 1-Deoxy-D-xylulose 5-phosphate + NADPH + H+ (R05688, EC 1.1.1.267). Catalysed by 1-deoxy-D-xylulose-5-phosphate reductoisomerase: dxr (C12CBH8_06740).
3. 2-C-Methyl-D-erythritol 4-phosphate <=> 4-(Cytidine 5'-diphospho)-2-C-methyl-D-erythritol. Reaction R05633.
4. 4-(Cytidine 5'-diphospho)-2-C-methyl-D-erythritol <=> 2-Phospho-4-(cytidine 5'-diphospho)-2-C-methyl-D-erythritol. 4-(Cytidine 5'-diphospho)-2-C-methyl-D-erythritol + ATP <=> 2-Phospho-4-(cytidine 5'-diphospho)-2-C-methyl-D-erythritol + ADP (R05634, EC 2.7.1.148). Catalysed by 4-diphosphocytidyl-2-C-methyl-D-erythritol kinase: ispE (C12CBH8_10970).
5. 2-Phospho-4-(cytidine 5'-diphospho)-2-C-methyl-D-erythritol <=> 2-C-Methyl-D-erythritol 2,4-cyclodiphosphate. 2-Phospho-4-(cytidine 5'-diphospho)-2-C-methyl-D-erythritol <=> 2-C-Methyl-D-erythritol 2,4-cyclodiphosphate + CMP (R05637, EC 4.6.1.12). Catalysed by 2-C-methyl-D-erythritol 2,4-cyclodiphosphate synthase: ispF (C12CBH8_07540).
6. 2-C-Methyl-D-erythritol 2,4-cyclodiphosphate <=> 1-Hydroxy-2-methyl-2-butenyl 4-diphosphate. 2-C-Methyl-D-erythritol 2,4-cyclodiphosphate + 2 Reduced ferredoxin <=> 1-Hydroxy-2-methyl-2-butenyl 4-diphosphate + H2O + 2 Oxidized ferredoxin (R08689, EC 1.17.7.1). Catalysed by (E)-4-hydroxy-3-methylbut-2-enyl-diphosphate synthase: ispG (C12CBH8_06760). Alternatively: 1-Hydroxy-2-methyl-2-butenyl 4-diphosphate + H2O + Oxidized flavodoxin <=> 2-C-Methyl-D-erythritol 2,4-cyclodiphosphate + Reduced flavodoxin (R10859, EC 1.17.7.3). Catalysed by (E)-4-hydroxy-3-methylbut-2-enyl-diphosphate synthase: ispG.
7. 1-Hydroxy-2-methyl-2-butenyl 4-diphosphate <=> Isopentenyl diphosphate. 1-Hydroxy-2-methyl-2-butenyl 4-diphosphate + 2 Reduced ferredoxin + 2 H+ <=> Isopentenyl diphosphate + 2 Oxidized ferredoxin + H2O (R05884, EC 1.17.7.4). Catalysed by 4-hydroxy-3-methylbut-2-en-1-yl diphosphate reductase: ispH (C12CBH8_16100).
8. Isopentenyl diphosphate <=> Dimethylallyl diphosphate. Reaction R01123.

[Shikimate pathway, phosphoenolpyruvate + erythrose-4P => chorismate (module M00022, partly present)]
1. Phosphoenolpyruvate + D-Erythrose 4-phosphate <=> 2-Dehydro-3-deoxy-D-arabino-heptonate 7-phosphate. Phosphoenolpyruvate + D-Erythrose 4-phosphate + H2O <=> 2-Dehydro-3-deoxy-D-arabino-heptonate 7-phosphate + Orthophosphate (R01826, EC 2.5.1.54). Catalysed by 3-deoxy-7-phosphoheptulonate synthase: aroF (C12CBH8_17960).
2. 2-Dehydro-3-deoxy-D-arabino-heptonate 7-phosphate <=> 3-Dehydroquinate. 2-Dehydro-3-deoxy-D-arabino-heptonate 7-phosphate <=> 3-Dehydroquinate + Orthophosphate (R03083, EC 4.2.3.4). Catalysed by 3-dehydroquinate synthase: aroB (C12CBH8_17980).
3. 3-Dehydroquinate <=> 3-Dehydroshikimate. 3-Dehydroquinate <=> 3-Dehydroshikimate + H2O (R03084, EC 4.2.1.10). Catalysed by 3-dehydroquinate dehydratase II: aroQ (C12CBH8_08980).
4. 3-Dehydroshikimate <=> Shikimate. Reaction R02413.
5. Shikimate <=> Shikimate 3-phosphate. ATP + Shikimate <=> ADP + Shikimate 3-phosphate (R02412, EC 2.7.1.71). Catalysed by shikimate kinase: aroK (C12CBH8_17940).
6. Shikimate 3-phosphate <=> 5-O-(1-Carboxyvinyl)-3-phosphoshikimate. Phosphoenolpyruvate + Shikimate 3-phosphate <=> Orthophosphate + 5-O-(1-Carboxyvinyl)-3-phosphoshikimate (R03460, EC 2.5.1.19). Catalysed by 3-phosphoshikimate 1-carboxyvinyltransferase: aroA (C12CBH8_17990).
7. 5-O-(1-Carboxyvinyl)-3-phosphoshikimate <=> Chorismate. 5-O-(1-Carboxyvinyl)-3-phosphoshikimate <=> Chorismate + Orthophosphate (R01714, EC 4.2.3.5). Catalysed by chorismate synthase: aroC (C12CBH8_18000).

[Deoxyribonucleotide biosynthesis, ADP/GDP/CDP/UDP => dATP/dGTP/dCTP/dUTP (module M00053, partly present)]
1. ADP <=> dADP. Reaction R02017.
2. dADP <=> dATP. ATP + dADP <=> ADP + dATP (R01137, EC 2.7.4.6). Catalysed by nucleoside-diphosphate kinase: C12CBH8_12060.
3. New starting compound: GDP <=> dGDP. Reaction R02019.
4. dGDP <=> dGTP. ATP + dGDP <=> ADP + dGTP (R01857, EC 2.7.4.6). Catalysed by nucleoside-diphosphate kinase: C12CBH8_12060.
5. New starting compound: CDP <=> dCDP. Reaction R02024.
6. dCDP <=> dCTP. ATP + dCDP <=> ADP + dCTP (R02326, EC 2.7.4.6). Catalysed by nucleoside-diphosphate kinase: C12CBH8_12060.
7. New starting compound: UDP <=> dUDP. Reaction R02018.
8. dUDP <=> dUTP. ATP + dUDP <=> ADP + dUTP (R02331, EC 2.7.4.6). Catalysed by nucleoside-diphosphate kinase: C12CBH8_12060.

[NAD biosynthesis, aspartate => quinolinate => NAD (module M00115, partly present)]
1. L-Aspartate <=> Iminoaspartate. Reaction R00481 or R07410 or R07407.
2. Iminoaspartate <=> Quinolinate. Quinolinate + 2 H2O + Orthophosphate <=> Iminoaspartate + Glycerone phosphate (R04292, EC 2.5.1.72). Catalysed by quinolinate synthase: nadA (C12CBH8_22540).
3. Quinolinate <=> Nicotinate D-ribonucleotide. Nicotinate D-ribonucleotide + Diphosphate + CO2 <=> Quinolinate + 5-Phospho-alpha-D-ribose 1-diphosphate (R03348, EC 2.4.2.19). Catalysed by nicotinate-nucleotide pyrophosphorylase (carboxylating): C12CBH8_19050.
4. Nicotinate D-ribonucleotide <=> Deamino-NAD+. ATP + Nicotinate D-ribonucleotide <=> Diphosphate + Deamino-NAD+ (R03005, EC 2.7.7.18). Catalysed by nicotinate-nucleotide adenylyltransferase: nadD (C12CBH8_08910).
5. Deamino-NAD+ <=> NAD+. ATP + Deamino-NAD+ + Ammonia <=> AMP + Diphosphate + NAD+ (R00189, EC 6.3.1.5). Catalysed by NAD+ synthase: nadE (C12CBH8_05150).

[Pyrimidine deoxyribonucleotide biosynthesis, UDP => dTTP (module M00938, partly present)]
1. UDP <=> dUDP. Reaction R02018.
2. dUDP <=> dUTP. Reaction R02331 (C12CBH8_12060), as in step 8 of module M00053.
3. dUTP <=> dUMP. Reaction R02100.
4. dUMP <=> dTMP. 5,10-Methylenetetrahydrofolate + dUMP + NADPH + H+ <=> Tetrahydrofolate + dTMP + NADP+ (R06613, EC 2.1.1.148). Catalysed by thymidylate synthase (FAD): thyX (C12CBH8_21300).
5. dTMP <=> dTDP. ATP + dTMP <=> ADP + dTDP (R02094, EC 2.7.4.9). Catalysed by dTMP kinase: tmk (C12CBH8_21290).
6. dTDP <=> dTTP. ATP + dTDP <=> ADP + dTTP (R02093, EC 2.7.4.6). Catalysed by nucleoside-diphosphate kinase: C12CBH8_12060.

[Ornithine-ammonia cycle (module M00978, partly present)]
1. Ammonia <=> L-Glutamine. ATP + L-Glutamate + Ammonia <=> ADP + Orthophosphate + L-Glutamine (R00253, EC 6.3.1.2). Catalysed by glutamine synthetase: C12CBH8_20690.
2. L-Glutamine <=> Carbamoyl phosphate. 2 ATP + L-Glutamine + HCO3- + H2O <=> 2 ADP + Orthophosphate + L-Glutamate + Carbamoyl phosphate (R00575, EC 6.3.5.5). Catalysed by carbamoyl-phosphate synthase small subunit: carA (C12CBH8_20280).
3. Carbamoyl phosphate <=> L-Citrulline. Carbamoyl phosphate + L-Ornithine <=> Orthophosphate + L-Citrulline (R01398, EC 2.1.3.3). Catalysed by ornithine carbamoyltransferase: argF (C12CBH8_18260).
4. L-Citrulline <=> N-(L-Arginino)succinate. Reaction R01954.
5. N-(L-Arginino)succinate <=> L-Arginine. N-(L-Arginino)succinate <=> Fumarate + L-Arginine (R01086, EC 4.3.2.1). Catalysed by argininosuccinate lyase: C12CBH8_18210.
6. L-Arginine <=> CO2 + Ammonia. Reaction R13308.

[Phenylalanine biosynthesis, chorismate => phenylpyruvate => phenylalanine (module M00024, partly present)]
1. Chorismate <=> Prephenate (R01715, EC 5.4.99.5). Catalysed by chorismate mutase: C12CBH8_13230; chorismate mutase / prephenate dehydratase: pheA (C12CBH8_18010).
2. Prephenate <=> Phenylpyruvate. Prephenate <=> Phenylpyruvate + H2O + CO2 (R01373, EC 4.2.1.51). Catalysed by chorismate mutase / prephenate dehydratase: pheA.
3. Phenylpyruvate <=> L-Phenylalanine. L-Phenylalanine + 2-Oxoglutarate <=> Phenylpyruvate + L-Glutamate (R00694, EC 2.6.1.9). Catalysed by histidinol-phosphate aminotransferase: hisC.

[Tyrosine biosynthesis, chorismate => HPP => tyrosine (module M00025, partly present)]
1. Chorismate <=> Prephenate. Reaction R01715 (C12CBH8_13230, pheA), as in step 1 of module M00024.
2. Prephenate <=> 3-(4-Hydroxyphenyl)pyruvate. Prephenate + NAD+ <=> 3-(4-Hydroxyphenyl)pyruvate + CO2 + NADH + H+ (R01728, EC 1.3.1.12). Catalysed by prephenate dehydrogenase: tyrC (C12CBH8_17970).
3. 3-(4-Hydroxyphenyl)pyruvate <=> L-Tyrosine. L-Tyrosine + 2-Oxoglutarate <=> 3-(4-Hydroxyphenyl)pyruvate + L-Glutamate (R00734, EC 2.6.1.9). Catalysed by histidinol-phosphate aminotransferase: hisC.

[C10-C20 isoprenoid biosynthesis, bacteria (module M00364, partly present)]
1. Dimethylallyl diphosphate + Isopentenyl diphosphate <=> Geranyl diphosphate. Dimethylallyl diphosphate + Isopentenyl diphosphate <=> Diphosphate + Geranyl diphosphate (R01658, EC 2.5.1.1). Catalysed by geranylgeranyl diphosphate synthase, type II: ispA (C12CBH8_11420).
2. Geranyl diphosphate + Isopentenyl diphosphate <=> trans,trans-Farnesyl diphosphate. Geranyl diphosphate + Isopentenyl diphosphate <=> Diphosphate + trans,trans-Farnesyl diphosphate (R02003, EC 2.5.1.10). Catalysed by geranylgeranyl diphosphate synthase, type II: ispA.
3. trans,trans-Farnesyl diphosphate + Isopentenyl diphosphate <=> Geranylgeranyl diphosphate. trans,trans-Farnesyl diphosphate + Isopentenyl diphosphate <=> Diphosphate + Geranylgeranyl diphosphate (R02061, EC 2.5.1.29). Catalysed by geranylgeranyl diphosphate synthase, type II: ispA.

[C1-unit interconversion, prokaryotes (module M00140, partly present)]
1. Tetrahydrofolate <=> 5,10-Methylenetetrahydrofolate. 5,10-Methylenetetrahydrofolate + Glycine + H2O <=> Tetrahydrofolate + L-Serine (R00945, EC 2.1.2.1). Catalysed by glycine hydroxymethyltransferase: C12CBH8_14020.
2. 5,10-Methylenetetrahydrofolate <=> 5,10-Methenyltetrahydrofolate. 5,10-Methylenetetrahydrofolate + NADP+ <=> 5,10-Methenyltetrahydrofolate + NADPH (R01220, EC 1.5.1.5). Catalysed by methylenetetrahydrofolate dehydrogenase (NADP+) / methenyltetrahydrofolate cyclohydrolase: folD (C12CBH8_05850).
3. 5,10-Methenyltetrahydrofolate <=> 10-Formyltetrahydrofolate. 5,10-Methenyltetrahydrofolate + H2O <=> 10-Formyltetrahydrofolate + H+ (R01655, EC 3.5.4.9). Catalysed by methylenetetrahydrofolate dehydrogenase (NADP+) / methenyltetrahydrofolate cyclohydrolase: folD.
4. 10-Formyltetrahydrofolate <=> Tetrahydrofolate. Reaction R00943.

[Biotin biosynthesis, pimeloyl-ACP/CoA => biotin (module M00123, partly present)]
1. Pimeloyl-[acyl-carrier protein] <=> 8-Amino-7-oxononanoate. Reaction R10124.
2. New starting compound: Pimeloyl-CoA <=> 8-Amino-7-oxononanoate. Reaction R03210.
3. 8-Amino-7-oxononanoate <=> 7,8-Diaminononanoate. S-Adenosyl-L-methionine + 8-Amino-7-oxononanoate <=> S-Adenosyl-4-methylthio-2-oxobutanoate + 7,8-Diaminononanoate (R03231, EC 2.6.1.62). Catalysed by adenosylmethionine---8-amino-7-oxononanoate aminotransferase: bioA (C12CBH8_14170).
4. 7,8-Diaminononanoate <=> Dethiobiotin. ATP + 7,8-Diaminononanoate + CO2 <=> ADP + Orthophosphate + Dethiobiotin (R03182, EC 6.3.3.3). Catalysed by dethiobiotin synthetase: bioD (C12CBH8_14180).
5. Dethiobiotin <=> Biotin. Dethiobiotin + Sulfur donor + 2 S-Adenosyl-L-methionine + 2 e- + 2 H+ <=> Biotin + 2 L-Methionine + 2 5'-Deoxyadenosine (R01078, EC 2.8.1.6). Catalysed by biotin synthase: bioB_1 (C12CBH8_00890), bioB_2 (C12CBH8_14190).

[Isoleucine biosynthesis, pyruvate => 2-oxobutanoate (module M00535, partly present)]
1. Pyruvate <=> (R)-2-Methylmalate. Reaction R07399.
2. (R)-2-Methylmalate <=> 2-Methylmaleate. (R)-2-Methylmalate <=> 2-Methylmaleate + H2O (R03896, EC 4.2.1.35). Catalysed by 3-isopropylmalate/(R)-2-methylmalate dehydratase large subunit: leuC; 3-isopropylmalate/(R)-2-methylmalate dehydratase small subunit: leuD.
3. 2-Methylmaleate <=> D-erythro-3-Methylmalate. 2-Methylmaleate + H2O <=> D-erythro-3-Methylmalate (R03898, EC 4.2.1.35). Catalysed by 3-isopropylmalate/(R)-2-methylmalate dehydratase large subunit: leuC; 3-isopropylmalate/(R)-2-methylmalate dehydratase small subunit: leuD.
4. D-erythro-3-Methylmalate <=> 2-Oxobutanoate. 2-Oxobutanoate + CO2 + NADH + H+ <=> D-erythro-3-Methylmalate + NAD+ (R00994, EC 1.1.1.85). Catalysed by 3-isopropylmalate dehydrogenase: leuB.

[Cysteine biosynthesis, methionine => cysteine (module M00609, partly present)]
1. L-Methionine <=> S-Adenosyl-L-methionine. Orthophosphate + Diphosphate + S-Adenosyl-L-methionine <=> ATP + L-Methionine + H2O (R00177, EC 2.5.1.6). Catalysed by S-adenosylmethionine synthetase: metK (C12CBH8_17130).
2. S-Adenosyl-L-methionine <=> S-Adenosyl-L-homocysteine. Reaction R10404.
3. S-Adenosyl-L-homocysteine <=> S-Ribosyl-L-homocysteine. S-Adenosyl-L-homocysteine + H2O <=> S-Ribosyl-L-homocysteine + Adenine (R00194, EC 3.2.2.9). Catalysed by adenosylhomocysteine nucleosidase: C12CBH8_08330.
4. S-Ribosyl-L-homocysteine <=> L-Homocysteine. S-Ribosyl-L-homocysteine <=> (S)-4,5-Dihydroxypentane-2,3-dione + L-Homocysteine (R01291, EC 4.4.1.21). Catalysed by S-ribosylhomocysteine lyase: luxS (C12CBH8_08150).
5. L-Homocysteine <=> L-Cystathionine. Reaction R10305.
6. L-Cystathionine <=> L-Cysteine. Reaction R01001.

[Polyamine biosynthesis, arginine => agmatine => putrescine => spermidine (module M00133, partly present)]
1. L-Arginine <=> Agmatine. Reaction R00566.
2. Agmatine <=> Putrescine. Agmatine + H2O <=> Putrescine + Urea (R01157, EC 3.5.3.11). Catalysed by agmatinase: speB (C12CBH8_11900).
3. New starting compound: S-Adenosyl-L-methionine <=> S-Adenosylmethioninamine. S-Adenosyl-L-methionine + H+ <=> S-Adenosylmethioninamine + CO2 (R00178, EC 4.1.1.50). Catalysed by S-adenosylmethionine decarboxylase: speD (C12CBH8_11870).
4. S-Adenosylmethioninamine + Putrescine <=> Spermidine. Reaction R01920.

[Further reactions]
* Fumarate <=> (S)-Malate. (S)-Malate <=> Fumarate + H2O (R01082, EC 4.2.1.2). Catalysed by fumarate hydratase, class II: fumC (C12CBH8_20520).
* Acetyl-CoA <=> Pyruvate. 2 Reduced ferredoxin + Acetyl-CoA + CO2 + 2 H+ <=> 2 Oxidized ferredoxin + Pyruvate + CoA (R01196, EC 1.2.7.1, 1.2.7.11). Catalysed by 2-oxoglutarate/2-oxoacid ferredoxin oxidoreductase subunit alpha: C12CBH8_09070; 2-oxoglutarate/2-oxoacid ferredoxin oxidoreductase subunit beta: C12CBH8_09080; pyruvate-ferredoxin/flavodoxin oxidoreductase: nifJ2 (C12CBH8_22260).
* Acetyl-CoA <=> Pyruvate. Pyruvate + CoA + Oxidized flavodoxin <=> Acetyl-CoA + CO2 + Reduced flavodoxin (R10866, EC 1.2.8.1). Catalysed by pyruvate-ferredoxin/flavodoxin oxidoreductase: nifJ2.
* Pyruvate <=> Phosphoenolpyruvate. ATP + Pyruvate + Orthophosphate <=> AMP + Phosphoenolpyruvate + Diphosphate (R00206, EC 2.7.9.1). Catalysed by pyruvate, orthophosphate dikinase: ppdK (C12CBH8_00410).
* Succinyl-CoA <=> 2-Oxoglutarate. 2 Reduced ferredoxin + Succinyl-CoA + CO2 + 2 H+ <=> 2 Oxidized ferredoxin + 2-Oxoglutarate + CoA (R01197, EC 1.2.7.11, 1.2.7.3). Catalysed by 2-oxoglutarate/2-oxoacid ferredoxin oxidoreductase subunit alpha: C12CBH8_09070; 2-oxoglutarate/2-oxoacid ferredoxin oxidoreductase subunit beta: C12CBH8_09080.
* 2-Oxoglutarate <=> L-Glutamate. L-Glutamate + NADP+ + H2O <=> 2-Oxoglutarate + Ammonia + NADPH + H+ (R00248, EC 1.4.1.13). Catalysed by glutamate synthase (NADPH) small chain: aspB (C12CBH8_16220), gltD (C12CBH8_20670).
* D-Xylulose 5-phosphate <=> D-Ribulose 5-phosphate. D-Ribulose 5-phosphate <=> D-Xylulose 5-phosphate (R01529, EC 5.1.3.1). Catalysed by ribulose-phosphate 3-epimerase: rpe (C12CBH8_01560).
* GTP <=> Formamidopyrimidine nucleoside triphosphate. GTP + H2O <=> Formamidopyrimidine nucleoside triphosphate (R00428, EC 3.5.4.16). Catalysed by GTP cyclohydrolase IA: folE (C12CBH8_19320).
* Formamidopyrimidine nucleoside triphosphate <=> 2,5-Diaminopyrimidine nucleoside triphosphate. Formamidopyrimidine nucleoside triphosphate + H2O <=> 2,5-Diaminopyrimidine nucleoside triphosphate + Formate (R05046, EC 3.5.4.16). Catalysed by GTP cyclohydrolase IA: folE.
* 2,5-Diaminopyrimidine nucleoside triphosphate <=> 2,5-Diamino-6-(5'-triphosphoryl-3',4'-trihydroxy-2'-oxopentyl)-amino-4-oxopyrimidine (R05048, EC 3.5.4.16). Catalysed by GTP cyclohydrolase IA: folE.
* 2,5-Diamino-6-(5'-triphosphoryl-3',4'-trihydroxy-2'-oxopentyl)-amino-4-oxopyrimidine <=> 7,8-Dihydroneopterin 3'-triphosphate. 7,8-Dihydroneopterin 3'-triphosphate + H2O <=> 2,5-Diamino-6-(5'-triphosphoryl-3',4'-trihydroxy-2'-oxopentyl)-amino-4-oxopyrimidine (R04639, EC 3.5.4.16). Catalysed by GTP cyclohydrolase IA: folE.
* 7,8-Dihydroneopterin <=> 6-(Hydroxymethyl)-7,8-dihydropterin. 7,8-Dihydroneopterin <=> Glycolaldehyde + 6-(Hydroxymethyl)-7,8-dihydropterin (R03504, EC 4.1.2.25). Catalysed by 7,8-dihydroneopterin aldolase/epimerase/oxygenase: C12CBH8_19300.
* 6-(Hydroxymethyl)-7,8-dihydropterin <=> 6-Hydroxymethyl-7,8-dihydropterin diphosphate. ATP + 6-(Hydroxymethyl)-7,8-dihydropterin <=> AMP + 6-Hydroxymethyl-7,8-dihydropterin diphosphate (R03503, EC 2.7.6.3). Catalysed by 2-amino-4-hydroxy-6-hydroxymethyldihydropteridine diphosphokinase: C12CBH8_19290.
* Dihydropteroate <=> Dihydrofolate. ATP + Dihydropteroate + L-Glutamate <=> ADP + Orthophosphate + Dihydrofolate (R02237, EC 6.3.2.12, 6.3.2.17). Catalysed by dihydrofolate synthase / folylpolyglutamate synthase: folC (C12CBH8_02010).
* 5'-Methylthioadenosine <=> 5-Methylthio-D-ribose. 5'-Methylthioadenosine + H2O <=> Adenine + 5-Methylthio-D-ribose (R01401, EC 3.2.2.9). Catalysed by adenosylhomocysteine nucleosidase: C12CBH8_08330.
* 5'-Methylthioadenosine <=> S-Methyl-5-thio-D-ribose 1-phosphate. 5'-Methylthioadenosine + Orthophosphate <=> Adenine + S-Methyl-5-thio-D-ribose 1-phosphate (R01402, EC 2.4.2.28). Catalysed by purine-nucleoside/S-methyl-5'-thioadenosine phosphorylase / adenosine deaminase: C12CBH8_15830.
* Sirohydrochlorin <=> Cobalt-sirohydrochlorin. Sirohydrochlorin + Cobalt ion <=> Cobalt-sirohydrochlorin + 2 H+ (R05807, EC 4.99.1.3). Catalysed by sirohydrochlorin cobaltochelatase: cbiKp (C12CBH8_09900).
* L-2-Aminoadipate <=> 2-Oxoadipate. L-2-Aminoadipate + 2-Oxoglutarate <=> 2-Oxoadipate + L-Glutamate (R01939, EC 2.6.1.39). Catalysed by 2-aminoadipate transaminase: C12CBH8_06360.
* alpha-D-Glucose 6-phosphate <=> beta-D-Glucose 6-phosphate (R02739, EC 5.3.1.9). Catalysed by glucose-6-phosphate isomerase: pgi.
* 2-Phosphoglycolate <=> Glycolate. 2-Phosphoglycolate + H2O <=> Glycolate + Orthophosphate (R01334, EC 3.1.3.18). Catalysed by phosphoglycolate phosphatase: C12CBH8_08110.
* Glyoxylate + L-Glutamate <=> 2-Oxoglutarate + Glycine. Glycine + 2-Oxoglutarate <=> Glyoxylate + L-Glutamate (R00372, EC 2.6.1.-). Catalysed by 2-aminoadipate transaminase: C12CBH8_06360.
* Glyoxylate <=> Glycine. L-Alanine + Glyoxylate <=> Pyruvate + Glycine (R00369, EC 2.6.1.-). Catalysed by 2-aminoadipate transaminase: C12CBH8_06360.
* Malonyl-[acp] methyl ester <=> 3-Ketoglutaryl-[acp] methyl ester. Malonyl-[acp] methyl ester + Malonyl-[acyl-carrier protein] <=> 3-Ketoglutaryl-[acp] methyl ester + CO2 + Acyl-carrier protein (R10115, EC 2.3.1.179). Catalysed by 3-oxoacyl-[acyl-carrier-protein] synthase II: fabF.
* 3-Hydroxyglutaryl-[acp] methyl ester <=> Enoylglutaryl-[acp] methyl ester. 3-Hydroxyglutaryl-[acp] methyl ester <=> Enoylglutaryl-[acp] methyl ester + H2O (R10117, EC 4.2.1.59). Catalysed by 3-hydroxyacyl-[acyl-carrier-protein] dehydratase: fabZ.
* Glutaryl-[acp] methyl ester <=> 3-Ketopimeloyl-[acp] methyl ester. Glutaryl-[acp] methyl ester + Malonyl-[acyl-carrier protein] <=> 3-Ketopimeloyl-[acp] methyl ester + CO2 + Acyl-carrier protein (R10119, EC 2.3.1.179). Catalysed by 3-oxoacyl-[acyl-carrier-protein] synthase II: fabF.
* 3-Hydroxypimeloyl-[acp] methyl ester <=> Enoylpimeloyl-[acp] methyl ester. 3-Hydroxypimeloyl-[acp] methyl ester <=> Enoylpimeloyl-[acp] methyl ester + H2O (R10121, EC 4.2.1.59). Catalysed by 3-hydroxyacyl-[acyl-carrier-protein] dehydratase: fabZ.
* Guanosine <=> alpha-D-Ribose 1-phosphate. Guanosine + Orthophosphate <=> Guanine + alpha-D-Ribose 1-phosphate (R02147, EC 2.4.2.1). Catalysed by purine-nucleoside/S-methyl-5'-thioadenosine phosphorylase / adenosine deaminase: C12CBH8_15830.
* Riboflavin <=> FMN. ATP + Riboflavin <=> ADP + FMN (R00549, EC 2.7.1.26). Catalysed by riboflavin kinase / FMN adenylyltransferase: ribF (C12CBH8_22530).
* FMN <=> FAD. ATP + FMN <=> Diphosphate + FAD (R00161, EC 2.7.7.2). Catalysed by riboflavin kinase / FMN adenylyltransferase: ribF.
* Adenylyl-[sulfur-carrier protein] <=> Thiocarboxy-[sulfur-carrier protein]. [Enzyme]-S-sulfanylcysteine + Adenylyl-[sulfur-carrier protein] + Reduced acceptor <=> AMP + Thiocarboxy-[sulfur-carrier protein] + [Enzyme]-cysteine + Acceptor (R07461, EC 2.8.1.4). Catalysed by tRNA uracil 4-sulfurtransferase: thiI (C12CBH8_21030).
* L-Tyrosine <=> Iminoglycine. L-Tyrosine + S-Adenosyl-L-methionine + Reduced acceptor <=> Iminoglycine + 4-Cresol + 5'-Deoxyadenosine + L-Methionine + Acceptor (R10246, EC 4.1.99.19). Catalysed by 2-iminoacetate synthase: thiH (C12CBH8_00940).
* Aminoimidazole ribotide <=> 4-Amino-2-methyl-5-(phosphooxymethyl)pyrimidine. Aminoimidazole ribotide + S-Adenosyl-L-methionine <=> 4-Amino-2-methyl-5-(phosphooxymethyl)pyrimidine + 5'-Deoxyadenosine + L-Methionine + Formate + CO (R03472, EC 4.1.99.17). Catalysed by phosphomethylpyrimidine synthase: thiC (C12CBH8_04160).
* N-Succinyl-2-L-amino-6-oxoheptanedioate <=> N-Succinyl-LL-2,6-diaminoheptanedioate. N-Succinyl-LL-2,6-diaminoheptanedioate + 2-Oxoglutarate <=> N-Succinyl-2-L-amino-6-oxoheptanedioate + L-Glutamate (R04475, EC 2.6.1.17). Catalysed by acetylornithine/N-succinyldiaminopimelate aminotransferase: argD.
* Phenylacetic acid <=> Phenylacetyl-CoA. ATP + Phenylacetic acid + CoA <=> AMP + Diphosphate + Phenylacetyl-CoA (R02539, EC 6.2.1.30). Catalysed by phenylacetate-CoA ligase: paaK (C12CBH8_03780), C12CBH8_05530.
* L-Formylkynurenine <=> L-Kynurenine. L-Formylkynurenine + H2O <=> Formate + L-Kynurenine (R01959, EC 3.5.1.9). Catalysed by arylformamidase: kynB (C12CBH8_00380).
* L-Leucine <=> 4-Methyl-2-oxopentanoate. L-Leucine + 2-Oxoglutarate <=> 4-Methyl-2-oxopentanoate + L-Glutamate (R01090, EC 2.6.1.42). Catalysed by branched-chain amino acid aminotransferase: ilvK.
* D-Fructose 6-phosphate <=> D-Mannose 6-phosphate. D-Mannose 6-phosphate <=> D-Fructose 6-phosphate (R00772, EC 5.3.1.8). Catalysed by mannose-6-phosphate isomerase: manA (C12CBH8_17890).
* Coenzyme M 7-mercaptoheptanoylthreonine-phosphate heterodisulfide <=> Coenzyme B + Coenzyme M. Coenzyme B + Coenzyme M + 2 Oxidized ferredoxin <=> Coenzyme M 7-mercaptoheptanoylthreonine-phosphate heterodisulfide + 2 Reduced ferredoxin + 2 H+ (R11931, EC 1.8.7.3). Catalysed by heterodisulfide reductase subunit A2: hdrA (C12CBH8_20550); heterodisulfide reductase subunit B2: hdrB (C12CBH8_20530).
* Coenzyme M 7-mercaptoheptanoylthreonine-phosphate heterodisulfide <=> Coenzyme B + Coenzyme M. Coenzyme B + Coenzyme M + 2 Coenzyme F420 + 2 Reduced ferredoxin + 2 H+ <=> Coenzyme M 7-mercaptoheptanoylthreonine-phosphate heterodisulfide + 2 Reduced coenzyme F420 + 2 Oxidized ferredoxin (R11928, EC 1.8.98.4). Catalysed by heterodisulfide reductase subunit A2: hdrA; heterodisulfide reductase subunit B2: hdrB.
* Coenzyme M 7-mercaptoheptanoylthreonine-phosphate heterodisulfide <=> Coenzyme B + Coenzyme M. Coenzyme B + Coenzyme M + 2 Reduced ferredoxin + 2 H+ <=> Coenzyme M 7-mercaptoheptanoylthreonine-phosphate heterodisulfide + 2 Oxidized ferredoxin + 2 Hydrogen (R11943, EC 1.8.98.5). Catalysed by heterodisulfide reductase subunit A2: hdrA; heterodisulfide reductase subunit B2: hdrB; F420-non-reducing hydrogenase iron-sulfur subunit: mvhD (C12CBH8_20560).
* Coenzyme M 7-mercaptoheptanoylthreonine-phosphate heterodisulfide <=> Coenzyme B + Coenzyme M. Coenzyme B + Coenzyme M + 2 Reduced ferredoxin + 2 CO2 + 2 H+ <=> Coenzyme M 7-mercaptoheptanoylthreonine-phosphate heterodisulfide + 2 Oxidized ferredoxin + 2 Formate (R11944, EC 1.8.98.6). Catalysed by formate dehydrogenase (coenzyme F420) beta subunit: C12CBH8_20570; heterodisulfide reductase subunit A2: hdrA; heterodisulfide reductase subunit B2: hdrB; F420-non-reducing hydrogenase iron-sulfur subunit: mvhD.
* Anthraniloyl-CoA <=> 2-Methylquinolin-4-ol. Anthraniloyl-CoA + 2 Malonyl-CoA <=> 2-Methylquinolin-4-ol + 3 CO2 + 3 CoA (R12049, EC 2.3.1.-). Catalysed by acyl carrier protein: acpP_1 (C12CBH8_03950), acpP_2 (C12CBH8_08840), acp (C12CBH8_17910).
* Indoleglycerol phosphate <=> Indole. Indoleglycerol phosphate <=> Indole + D-Glyceraldehyde 3-phosphate (R02340, EC 4.2.1.20). Catalysed by tryptophan synthase alpha chain: trpA; tryptophan synthase beta chain: trpB.
* L-2-Amino-6-oxoheptanedioate <=> meso-2,6-Diaminoheptanedioate. meso-2,6-Diaminoheptanedioate + NADP+ + H2O <=> L-2-Amino-6-oxoheptanedioate + Ammonia + NADPH + H+ (R02755, EC 1.4.1.16). Catalysed by diaminopimelate dehydrogenase: C12CBH8_00920.
* Acetate <=> Acetyl phosphate. ATP + Acetate <=> ADP + Acetyl phosphate (R00315, EC 2.7.2.1). Catalysed by acetate kinase: ackA (C12CBH8_11170).
* Acetate <=> Acetyl-CoA. ATP + Acetate + CoA <=> AMP + Diphosphate + Acetyl-CoA (R00235, EC 6.2.1.1). Catalysed by acetyl-CoA synthetase: C12CBH8_08140.
* 5,10-Methylenetetrahydrofolate <=> 5-Methyltetrahydrofolate. 5-Methyltetrahydrofolate + NAD+ <=> 5,10-Methylenetetrahydrofolate + NADH + H+ (R07168, EC 1.5.1.54). Catalysed by methylenetetrahydrofolate reductase (NADH): metF (C12CBH8_05160).
* 2-Oxo-3-hydroxy-4-phosphobutanoate <=> O-Phospho-4-hydroxy-L-threonine. O-Phospho-4-hydroxy-L-threonine + 2-Oxoglutarate <=> 2-Oxo-3-hydroxy-4-phosphobutanoate + L-Glutamate (R05085, EC 2.6.1.52). Catalysed by phosphoserine aminotransferase: C12CBH8_01940.
* Adenosine <=> Inosine. Adenosine + H2O <=> Inosine + Ammonia (R01560, EC 3.5.4.4). Catalysed by purine-nucleoside/S-methyl-5'-thioadenosine phosphorylase / adenosine deaminase: C12CBH8_15830.
* Inosine <=> Hypoxanthine. Inosine + Orthophosphate <=> Hypoxanthine + alpha-D-Ribose 1-phosphate (R01863, EC 2.4.2.1). Catalysed by purine-nucleoside/S-methyl-5'-thioadenosine phosphorylase / adenosine deaminase: C12CBH8_15830.
* Thiamin monophosphate <=> Thiamine. Thiamin monophosphate + H2O <=> Thiamine + Orthophosphate (R02135, EC 3.1.3.100). Catalysed by ribosome biogenesis GTPase / thiamine phosphate phosphatase: rsgA (C12CBH8_07340).
* Carbamoyl phosphate <=> N-Carbamoyl-L-aspartate. Carbamoyl phosphate + L-Aspartate <=> Orthophosphate + N-Carbamoyl-L-aspartate (R01397, EC 2.1.3.2). Catalysed by aspartate carbamoyltransferase catalytic subunit: pyrB (C12CBH8_10870).
